EMBL GEMs Corynebacterium tuscaniense DNF00037: Nitrogen metabolism
Organism: Corynebacterium tuscaniense DNF00037
3 reactions and 2 genes.
The model file names no subsystems; reactions are grouped by the subsystem or pathway that their identifiers have in BiGG, VMH, KEGG or MetaCyc, so a group may be only a fragment of its pathway.

- CO2 + 5,10-Methylenetetrahydrofolate + NADH + Ammonium => Glycine + NAD+ + 5,6,7,8-Tetrahydrofolate in the cytosol. GLYCL 2 (EC 2.1.2.10), encoded by WP_034661947.1.
- CO2 + H2O <=> Carbonic acid in the cytosol. Carboxylic acid dissociation, encoded by WP_034662195.1.
- 3 Menaquinol 8 [cytosol] + 2 H+ [periplasm] + Nitrite [periplasm] => 3 Menaquinone 8 [cytosol] + 2 H2O [periplasm] + Ammonium [periplasm]. Nitrite Reductase (Menaquinole-8, periplasm), no gene assigned.

Genes: WP_034661947.1, WP_034662195.1